De Novo Triacylglycerol Biosynthesis TG(14:0/24:0/18:3(9Z,12Z,15Z)) (SMP0016377, PW017252)

Organism: Homo sapiens
Category: Metabolite Pathway / Metabolic

Description
A triglyceride (TG, triacylglycerol, TAG, or triacylglyceride) is an ester derived from glycerol and three fatty acids. Triglycerides are the main constituents of body fat in humans and other animals, as well as vegetable fat. They are also present in the blood to enable the bidirectional transference of adipose fat and blood glucose from the liver, and are a major component of human skin oils. (Wikipedia) De novo biosynthesis of triglycerides is also known as the phosphatidic acid pathway, and it is mainly associated with the liver and adipose tissue. All membrane-localized enzymes are coloured dark green in the image. First, dihydroxyacetone phosphate (or glycerone phosphate) from glycolysis is used by the cytosolic enzyme glycerol-3-phosphate dehydrogenase [NAD(+)] to synthesize sn-glycerol 3-phosphate. Second, the mitochondrial outer membrane enzyme glycerol-3-phosphate acyltransferase esterifies an acyl-group to the sn-1 position of sn-glycerol 3-phosphate to form 1-acyl-sn-glycerol 3-phosphate (lysophosphatidic acid or LPA). The next three steps are localized to the endoplasmic reticulum membrane. The enzyme 1-acyl-sn-glycerol-3-phosphate acyltransferase converts LPA into phosphatidic acid (1,2-diacyl-sn-glycerol 3-phosphate) by esterifying an acyl-group to the sn-2 position of the glycerol backbone. Next, magnesium-dependent phosphatidate phosphatase catalyzes the conversion of phosphatidic acid into diacylglycerol. Last, the enzyme diacylglycerol O-acyltransferase synthesizes triacylglycerol from diacylglycerol and a fatty acyl-CoA.

Reactions and transport
1. NADH + Dihydroxyacetone phosphate + Hydrogen Ion => NAD + Glycerol 3-phosphate; enzyme: Glycerol-3-phosphate dehydrogenase [NAD(+)], cytoplasmic (GPD1)
2. Tetradecanoyl-CoA + Glycerol 3-phosphate => Coenzyme A + LPA(14:0/0:0); enzyme: Glycerol-3-phosphate acyltransferase 1, mitochondrial (GPAM)
3. Tetracosanoyl-CoA + LPA(14:0/0:0) => Coenzyme A + PA(14:0/24:0); enzyme: 1-acyl-sn-glycerol-3-phosphate acyltransferase alpha (AGPAT1)
4. Water + PA(14:0/24:0) => DG(14:0/24:0/0:0) + Phosphate; enzyme: Phosphatidate phosphatase LPIN1 (LPIN1)
5. DG(14:0/24:0/0:0) + alpha-Linolenoyl-CoA => Coenzyme A + TG(14:0/24:0/18:3(9Z,12Z,15Z)); enzyme: Diacylglycerol O-acyltransferase 1 (DGAT1)

Linked pathways
Glycolysis via Dihydroxyacetone phosphate

Proteins
Glycerol-3-phosphate acyltransferase 1, mitochondrial (GPAM, Q9HCL2); Glycerol-3-phosphate dehydrogenase [NAD(+)], cytoplasmic (GPD1, P21695); 1-acyl-sn-glycerol-3-phosphate acyltransferase alpha (AGPAT1, Q99943); Diacylglycerol O-acyltransferase 1 (DGAT1, O75907); Phosphatidate phosphatase LPIN1 (LPIN1, Q14693)

Metabolites
Coenzyme A; DG(14:0/24:0/0:0); Dihydroxyacetone phosphate; Glycerol 3-phosphate; Hydrogen Ion; LPA(14:0/0:0); NAD; NADH; PA(14:0/24:0); Phosphate; TG(14:0/24:0/18:3(9Z,12Z,15Z)); Tetracosanoyl-CoA; Tetradecanoyl-CoA; Water; alpha-Linolenoyl-CoA

References
PMID 18238778, PMID 21873652, PMID 16214399, PMID 8944226, PMID 24549054, PMID 7772607, PMID 14702039, PMID 17974005